One subsystem of AGORA2 Staphylococcus epidermidis VCU123, a genome-scale metabolic model of Staphylococcus epidermidis VCU123, version 2.01: 10 reactions and 9 genes.

1. glutamate-1-semialdehyde aminotransferase, EC 5.4.3.8
   L-Glutamate 1-semialdehyde <=> 5-Amino-4-oxopentanoate  (cytosol)
   Genes: SEVCU123_RS00905 or SEVCU123_RS03710
   MetaNetX MNXR2422

2. Porphobilinogen Synthase, EC 4.2.1.24
   2 5-Amino-4-oxopentanoate => 2 H2O + H+ + Porphobilinogen  (cytosol)
   Genes: SEVCU123_RS00910
   Rhea 24067; KEGG R00036; MetaNetX MNXR103095

3. Hydroxymethylbilane Synthase, EC 2.5.1.61, 4.3.1.8
   H2O + 4 Porphobilinogen => Hydroxymethylbilane + 4 Ammonium  (cytosol)
   Rhea 13188; KEGG R00084; MetaNetX MNXR100658

4. Uroporphyrinogen-Iii Synthase, EC 4.2.1.75
   Hydroxymethylbilane => H2O + Uroporphyrinogen III  (cytosol)
   Genes: SEVCU123_RS00915
   KEGG R03165; MetaNetX MNXR105139

5. Uroporphyrinogen Decarboxylase (Uroporphyrinogen Iii), EC 4.1.1.37
   4 H+ + Uroporphyrinogen III => 4 CO2 + Coproporphyrinogen III  (cytosol)
   Genes: SEVCU123_RS03570
   KEGG R03197; MetaNetX MNXR105140

6. Coproporphyrinogen Oxidase (O2 Required), EC 1.3.3.3
   Coproporphyrinogen III + 2 H+ + O2 => 2 CO2 + 2 H2O + Protoporphyrinogen IX  (cytosol)
   Genes: SEVCU123_RS08295
   Rhea 18260; KEGG R03220; MetaNetX MNXR96880

7. protoporphyrin hydrolase, EC 1.3.3.4
   3 O2 + 2 Protoporphyrinogen IX => 6 H2O + 2 Protoporphyrin  (cytosol)
   Genes: SEVCU123_RS03560
   MetaNetX MNXR69777

8. Ferrochelatase, Cytosol
   Fe2+ + Protoporphyrin => 2 H+ + Protoheme  (cytosol)
   Genes: SEVCU123_RS03565
   MetaNetX MNXR70157

9. Heme O synthase, EC 2.5.1.-
   Farnesyl diphosphate + H2O + Protoheme => Heme O + Diphosphate  (cytosol)
   Genes: SEVCU123_RS08945
   MetaNetX MNXR83103

10. uroporphyrinogen decarboxylase (uroporphyrinogen I), EC 4.1.1.37
   UroporphyrinogenI + 4 H+ => 4 CO2 + Coproporphyrinogen I  (cytosol)
   Genes: SEVCU123_RS03570
   MetaNetX MNXR5289

Genes: SEVCU123_RS08295, SEVCU123_RS03565, SEVCU123_RS00905, SEVCU123_RS03710, SEVCU123_RS08945, SEVCU123_RS00910, SEVCU123_RS03560, SEVCU123_RS00915, SEVCU123_RS03570

Subsystem: Heme synthesis